Pathway: Biosynthesis of cofactors - Brucella canis HSK A52141 (part 2 of 2)
KEGG pathway bsk01240
Organism: Brucella canis HSK A52141 (Prokaryotes > Bacteria > Alphaproteobacteria > Brucella)
The steps and any description are KEGG's general ones. This genome's genes are matched to them by orthology.

Riboflavin biosynthesis, plants and bacteria, GTP => riboflavin/FMN/FAD (module M00125, partly present):
5) New starting compound: D-Ribulose 5-phosphate => L-3,4-Dihydroxybutan-2-one 4-phosphate. D-Ribulose 5-phosphate <=> L-3,4-Dihydroxybutan-2-one 4-phosphate + Formate (R07281, EC 4.1.99.12). Catalysed by 3,4-dihydroxy 2-butanone 4-phosphate synthase / GTP cyclohydrolase II: BCA52141_I1006.
6) 5-Amino-6-(1-D-ribitylamino)uracil + L-3,4-Dihydroxybutan-2-one 4-phosphate => 6,7-Dimethyl-8-(D-ribityl)lumazine. 5-Amino-6-(1-D-ribitylamino)uracil + L-3,4-Dihydroxybutan-2-one 4-phosphate <=> 6,7-Dimethyl-8-(D-ribityl)lumazine + 2 H2O + Orthophosphate (R04457, EC 2.5.1.78). Catalysed by 6,7-dimethyl-8-ribityllumazine synthase: BCA52141_I0502, BCA52141_II0246.
7) 6,7-Dimethyl-8-(D-ribityl)lumazine => Riboflavin. 2 6,7-Dimethyl-8-(D-ribityl)lumazine <=> Riboflavin + 5-Amino-6-(1-D-ribitylamino)uracil (R00066, EC 2.5.1.9). Catalysed by riboflavin synthase: BCA52141_I0504.
8) Riboflavin => FMN. ATP + Riboflavin <=> ADP + FMN (R00549, EC 2.7.1.26). Catalysed by riboflavin kinase / FMN adenylyltransferase: BCA52141_II0927.
9) FMN => FAD. ATP + FMN <=> Diphosphate + FAD (R00161, EC 2.7.7.2). Catalysed by riboflavin kinase / FMN adenylyltransferase: BCA52141_II0927.

Pimeloyl-ACP biosynthesis, BioC-BioH pathway, malonyl-ACP => pimeloyl-ACP (module M00572, partly present):
1) Malonyl-[acyl-carrier protein] => Malonyl-[acp] methyl ester. Reaction R09543. No gene is listed for this step.
2) Malonyl-[acp] methyl ester => 3-Ketoglutaryl-[acp] methyl ester. Malonyl-[acp] methyl ester + Malonyl-[acyl-carrier protein] <=> 3-Ketoglutaryl-[acp] methyl ester + CO2 + Acyl-carrier protein (R10115, EC 2.3.1.179, 2.3.1.41). Catalysed by 3-oxoacyl-[acyl-carrier-protein] synthase I: BCA52141_I1720; 3-oxoacyl-[acyl-carrier-protein] synthase II: BCA52141_I0359, BCA52141_I0361, BCA52141_I0953.
3) 3-Ketoglutaryl-[acp] methyl ester => 3-Hydroxyglutaryl-[acp] methyl ester. 3-Ketoglutaryl-[acp] methyl ester + NADPH + H+ <=> 3-Hydroxyglutaryl-[acp] methyl ester + NADP+ (R10116, EC 1.1.1.100). Catalysed by 3-oxoacyl-[acyl-carrier protein] reductase: BCA52141_I0956, BCA52141_I1948, BCA52141_II0100, BCA52141_II0639, BCA52141_II1190, BCA52141_II1552.
4) 3-Hydroxyglutaryl-[acp] methyl ester => Enoylglutaryl-[acp] methyl ester. 3-Hydroxyglutaryl-[acp] methyl ester <=> Enoylglutaryl-[acp] methyl ester + H2O (R10117, EC 4.2.1.59). Catalysed by 3-hydroxyacyl-[acyl-carrier-protein] dehydratase: BCA52141_I3334.
5) Enoylglutaryl-[acp] methyl ester => Glutaryl-[acp] methyl ester. Enoylglutaryl-[acp] methyl ester + NADPH + H+ <=> Glutaryl-[acp] methyl ester + NADP+ (R10118, EC 1.3.1.10). Catalysed by enoyl-[acyl-carrier protein] reductase I: BCA52141_I1020, BCA52141_I1721.
6) Glutaryl-[acp] methyl ester => 3-Ketopimeloyl-[acp] methyl ester. Glutaryl-[acp] methyl ester + Malonyl-[acyl-carrier protein] <=> 3-Ketopimeloyl-[acp] methyl ester + CO2 + Acyl-carrier protein (R10119, EC 2.3.1.179, 2.3.1.41). Catalysed by 3-oxoacyl-[acyl-carrier-protein] synthase I: BCA52141_I1720; 3-oxoacyl-[acyl-carrier-protein] synthase II: BCA52141_I0359, BCA52141_I0361, BCA52141_I0953.
7) 3-Ketopimeloyl-[acp] methyl ester => 3-Hydroxypimeloyl-[acp] methyl ester. 3-Ketopimeloyl-[acp] methyl ester + NADPH + H+ <=> 3-Hydroxypimeloyl-[acp] methyl ester + NADP+ (R10120, EC 1.1.1.100). Catalysed by 3-oxoacyl-[acyl-carrier protein] reductase: BCA52141_I0956, BCA52141_I1948, BCA52141_II0100, BCA52141_II0639, BCA52141_II1190, BCA52141_II1552.
8) 3-Hydroxypimeloyl-[acp] methyl ester => Enoylpimeloyl-[acp] methyl ester. 3-Hydroxypimeloyl-[acp] methyl ester <=> Enoylpimeloyl-[acp] methyl ester + H2O (R10121, EC 4.2.1.59). Catalysed by 3-hydroxyacyl-[acyl-carrier-protein] dehydratase: BCA52141_I3334.
9) Enoylpimeloyl-[acp] methyl ester => Pimeloyl-[acyl-carrier protein] methyl ester. Enoylpimeloyl-[acp] methyl ester + NADPH + H+ <=> Pimeloyl-[acyl-carrier protein] methyl ester + NADP+ (R10122, EC 1.3.1.10). Catalysed by enoyl-[acyl-carrier protein] reductase I: BCA52141_I1020, BCA52141_I1721.
10) Pimeloyl-[acyl-carrier protein] methyl ester => Pimeloyl-[acyl-carrier protein]. Reaction R09725. No gene is listed for this step.

Ubiquinone biosynthesis, O2-independent, prokaryotes, chorismate (+ polyprenyl-PP) => ubiquinol (module M00989, partly present):
1) Chorismate <=> 4-Hydroxybenzoate. Reaction R01302. No gene is listed for this step.
2) 4-Hydroxybenzoate + all-trans-Polyprenyl diphosphate => 4-Hydroxy-3-polyprenylbenzoate. all-trans-Polyprenyl diphosphate + 4-Hydroxybenzoate <=> 4-Hydroxy-3-polyprenylbenzoate + Diphosphate (R05000, EC 2.5.1.39). Catalysed by 4-hydroxybenzoate polyprenyltransferase: BCA52141_I1025.
3) 4-Hydroxy-3-polyprenylbenzoate => 2-Polyprenylphenol. 2-Polyprenylphenol + CO2 <=> 4-Hydroxy-3-polyprenylbenzoate (R04985, EC 4.1.1.98). Catalysed by 4-hydroxy-3-polyprenylbenzoate decarboxylase: BCA52141_II0780; flavin prenyltransferase: BCA52141_II0778.
4) 2-Polyprenylphenol => 2-Polyprenyl-6-hydroxyphenol. 2-Polyprenylphenol + Prephenate + Acceptor <=> 2-Polyprenyl-6-hydroxyphenol + Phenylpyruvate + CO2 + Reduced acceptor (R13439, EC 1.97.1.15). Catalysed by 2-(all-trans-polyprenyl)phenol 6-hydroxylase (prephenate) UbiU: BCA52141_II0783; 2-(all-trans-polyprenyl)phenol 6-hydroxylase (prephenate) UbiV: BCA52141_II0784.
5) 2-Polyprenyl-6-hydroxyphenol => 2-Polyprenyl-6-methoxyphenol. 2-Polyprenyl-6-hydroxyphenol + S-Adenosyl-L-methionine <=> 2-Polyprenyl-6-methoxyphenol + S-Adenosyl-L-homocysteine (R08769, EC 2.1.1.222). Catalysed by 2-polyprenyl-6-hydroxyphenyl methylase / 3-demethylubiquinone-9 3-methyltransferase: BCA52141_I2214.
6) 2-Polyprenyl-6-methoxyphenol => 2-Methoxy-6-all-trans-polyprenyl-1,4-benzoquinol. 2-Polyprenyl-6-methoxyphenol + Prephenate + Acceptor <=> 2-Methoxy-6-all-trans-polyprenyl-1,4-benzoquinol + Phenylpyruvate + CO2 + Reduced acceptor (R13440, EC 1.97.1.15). Catalysed by 2-(all-trans-polyprenyl)phenol 6-hydroxylase (prephenate) UbiU: BCA52141_II0783; 2-(all-trans-polyprenyl)phenol 6-hydroxylase (prephenate) UbiV: BCA52141_II0784.
7) 2-Methoxy-6-all-trans-polyprenyl-1,4-benzoquinol => 5-Methoxy-2-methyl-3-(all-trans-polyprenyl)benzene-1,4-diol. S-Adenosyl-L-methionine + 2-Methoxy-6-all-trans-polyprenyl-1,4-benzoquinol <=> S-Adenosyl-L-homocysteine + 5-Methoxy-2-methyl-3-(all-trans-polyprenyl)benzene-1,4-diol (R09737, EC 2.1.1.201). Catalysed by demethylmenaquinone methyltransferase / 2-methoxy-6-polyprenyl-1,4-benzoquinol methylase: BCA52141_II1472.
8) 5-Methoxy-2-methyl-3-(all-trans-polyprenyl)benzene-1,4-diol => 3-Demethylubiquinol. 5-Methoxy-2-methyl-3-(all-trans-polyprenyl)benzene-1,4-diol + Prephenate + Acceptor <=> 3-Demethylubiquinol + Phenylpyruvate + CO2 + Reduced acceptor (R13441, EC 1.97.1.15). Catalysed by 2-(all-trans-polyprenyl)phenol 6-hydroxylase (prephenate) UbiU: BCA52141_II0783; 2-(all-trans-polyprenyl)phenol 6-hydroxylase (prephenate) UbiV: BCA52141_II0784.
9) 3-Demethylubiquinol => Ubiquinol. S-Adenosyl-L-methionine + 3-Demethylubiquinol <=> S-Adenosyl-L-homocysteine + Ubiquinol (R12657, EC 2.1.1.64). Catalysed by 2-polyprenyl-6-hydroxyphenyl methylase / 3-demethylubiquinone-9 3-methyltransferase: BCA52141_I2214.

De novo pyrimidine biosynthesis, glutamine (+ PRPP) => UMP (module M00051, partly present):
1) L-Glutamine => Carbamoyl phosphate. 2 ATP + L-Glutamine + HCO3- + H2O <=> 2 ADP + Orthophosphate + L-Glutamate + Carbamoyl phosphate (R00575, EC 6.3.5.5). Catalysed by carbamoyl-phosphate synthase large subunit: BCA52141_I2805; carbamoyl-phosphate synthase small subunit: BCA52141_I2812.
2) Carbamoyl phosphate => N-Carbamoyl-L-aspartate. Carbamoyl phosphate + L-Aspartate <=> Orthophosphate + N-Carbamoyl-L-aspartate (R01397, EC 2.1.3.2). Catalysed by aspartate carbamoyltransferase catalytic subunit: BCA52141_II0320.
3) N-Carbamoyl-L-aspartate => (S)-Dihydroorotate. (S)-Dihydroorotate + H2O <=> N-Carbamoyl-L-aspartate (R01993, EC 3.5.2.3). Catalysed by dihydroorotase: BCA52141_I0654, BCA52141_II0319.
4) (S)-Dihydroorotate => Orotate. (S)-Dihydroorotate + Quinone <=> Orotate + Hydroquinone (R01868, EC 1.3.5.2). Catalysed by dihydroorotate dehydrogenase: BCA52141_I1185.
5) Orotate + 5-Phospho-alpha-D-ribose 1-diphosphate => Orotidine 5'-phosphate. Orotidine 5'-phosphate + Diphosphate <=> Orotate + 5-Phospho-alpha-D-ribose 1-diphosphate (R01870, EC 2.4.2.10). Catalysed by orotate phosphoribosyltransferase: BCA52141_I0676.
6) Orotidine 5'-phosphate => UMP. Orotidine 5'-phosphate <=> UMP + CO2 (R00965, EC 4.1.1.23). Catalysed by orotidine-5'-phosphate decarboxylase: BCA52141_I1792.

Pyridoxal phosphate biosynthesis, erythrose-4P => pyridoxal-P (module M00124, partly present):
1) D-Erythrose 4-phosphate <=> 4-Phospho-D-erythronate. Reaction R01825. No gene is listed for this step.
2) 4-Phospho-D-erythronate <=> 2-Oxo-3-hydroxy-4-phosphobutanoate. Reaction R04210. No gene is listed for this step.
3) 2-Oxo-3-hydroxy-4-phosphobutanoate <=> O-Phospho-4-hydroxy-L-threonine. O-Phospho-4-hydroxy-L-threonine + 2-Oxoglutarate <=> 2-Oxo-3-hydroxy-4-phosphobutanoate + L-Glutamate (R05085, EC 2.6.1.52). Catalysed by phosphoserine aminotransferase: BCA52141_I2500.
4) O-Phospho-4-hydroxy-L-threonine => 2-Amino-3-oxo-4-phosphonooxybutyrate. O-Phospho-4-hydroxy-L-threonine + NAD+ <=> 2-Amino-3-oxo-4-phosphonooxybutyrate + NADH + H+ (R05681, EC 1.1.1.262). Catalysed by 4-hydroxythreonine-4-phosphate dehydrogenase: BCA52141_I0633.
5) 2-Amino-3-oxo-4-phosphonooxybutyrate => 3-Amino-2-oxopropyl phosphate. 2-Amino-3-oxo-4-phosphonooxybutyrate <=> 3-Amino-2-oxopropyl phosphate + CO2 (R07406, EC 1.1.1.262). Catalysed by 4-hydroxythreonine-4-phosphate dehydrogenase: BCA52141_I0633.
6) 3-Amino-2-oxopropyl phosphate => Pyridoxine phosphate. 3-Amino-2-oxopropyl phosphate + 1-Deoxy-D-xylulose 5-phosphate <=> Pyridoxine phosphate + Orthophosphate + 2 H2O (R05838, EC 2.6.99.2). Catalysed by pyridoxine 5-phosphate synthase: BCA52141_I2968.
7) Pyridoxine phosphate => Pyridoxal phosphate. Pyridoxine phosphate + Oxygen <=> Hydrogen peroxide + Pyridoxal phosphate (R00278, EC 1.4.3.5). Catalysed by pyridoxamine 5'-phosphate oxidase: BCA52141_I1024.

C1-unit interconversion, prokaryotes (module M00140, partly present):
1) Tetrahydrofolate => 5,10-Methylenetetrahydrofolate. 5,10-Methylenetetrahydrofolate + Glycine + H2O <=> Tetrahydrofolate + L-Serine (R00945, EC 2.1.2.1). Catalysed by glycine hydroxymethyltransferase: BCA52141_I0510.
2) 5,10-Methylenetetrahydrofolate <=> 5,10-Methenyltetrahydrofolate. 5,10-Methylenetetrahydrofolate + NADP+ <=> 5,10-Methenyltetrahydrofolate + NADPH (R01220, EC 1.5.1.5). Catalysed by methylenetetrahydrofolate dehydrogenase (NADP+) / methenyltetrahydrofolate cyclohydrolase: BCA52141_II0091.
3) 5,10-Methenyltetrahydrofolate <=> 10-Formyltetrahydrofolate. 5,10-Methenyltetrahydrofolate + H2O <=> 10-Formyltetrahydrofolate + H+ (R01655, EC 3.5.4.9). Catalysed by methylenetetrahydrofolate dehydrogenase (NADP+) / methenyltetrahydrofolate cyclohydrolase: BCA52141_II0091.
4) 10-Formyltetrahydrofolate => Tetrahydrofolate. Reaction R00943. No gene is listed for this step.

Pantothenate biosynthesis, 2-oxoisovalerate/spermine => pantothenate (module M00913, partly present):
1) 3-Methyl-2-oxobutanoic acid => 2-Dehydropantoate. 5,10-Methylenetetrahydrofolate + 3-Methyl-2-oxobutanoic acid + H2O <=> Tetrahydrofolate + 2-Dehydropantoate (R01226, EC 2.1.2.11). Catalysed by 3-methyl-2-oxobutanoate hydroxymethyltransferase: BCA52141_I1156.
2) 2-Dehydropantoate => (R)-Pantoate. Reaction R02472. No gene is listed for this step.
3) New starting compound: Spermine => 3-Aminopropanal. Reaction R09076. No gene is listed for this step.
4) 3-Aminopropanal => beta-Alanine. 3-Aminopropanal + NAD+ + H2O <=> beta-Alanine + NADH + H+ (R00904, EC 1.2.1.3). Catalysed by aldehyde dehydrogenase (NAD+): BCA52141_II1550.
5) (R)-Pantoate + beta-Alanine => Pantothenate. ATP + (R)-Pantoate + beta-Alanine <=> AMP + Diphosphate + Pantothenate (R02473, EC 6.3.2.1). Catalysed by pantoate--beta-alanine ligase: BCA52141_I1157.

Further reactions:
1-Deoxy-D-xylulose 5-phosphate + Iminoglycine + Thiocarboxy-[sulfur-carrier protein] => 2-[(2R,5Z)-2-Carboxy-4-methylthiazol-5(2H)-ylidene]ethyl phosphate. 1-Deoxy-D-xylulose 5-phosphate + Iminoglycine + Thiocarboxy-[sulfur-carrier protein] <=> 2-[(2R,5Z)-2-Carboxy-4-methylthiazol-5(2H)-ylidene]ethyl phosphate + Sulfur-carrier protein + 2 H2O (R10247, EC 2.8.1.10). Catalysed by thiazole synthase: BCA52141_I1343.
4-Amino-2-methyl-5-(phosphooxymethyl)pyrimidine => 4-Amino-5-hydroxymethyl-2-methylpyrimidine diphosphate. ATP + 4-Amino-2-methyl-5-(phosphooxymethyl)pyrimidine <=> ADP + 4-Amino-5-hydroxymethyl-2-methylpyrimidine diphosphate (R04509, EC 2.7.4.7). Catalysed by hydroxymethylpyrimidine/phosphomethylpyrimidine kinase: BCA52141_I1339.
4-Amino-5-hydroxymethyl-2-methylpyrimidine diphosphate + 2-(2-Carboxy-4-methylthiazol-5-yl)ethyl phosphate => Thiamin monophosphate. 4-Amino-5-hydroxymethyl-2-methylpyrimidine diphosphate + 2-(2-Carboxy-4-methylthiazol-5-yl)ethyl phosphate <=> Thiamin monophosphate + Diphosphate + CO2 (R10712, EC 2.5.1.3). Catalysed by thiamine-phosphate pyrophosphorylase: BCA52141_I1346, BCA52141_I2463.
Demethylmenaquinol => Menaquinol. Demethylmenaquinol + S-Adenosyl-L-methionine <=> Menaquinol + S-Adenosyl-L-homocysteine (R09736, EC 2.1.1.163). Catalysed by demethylmenaquinone methyltransferase / 2-methoxy-6-polyprenyl-1,4-benzoquinol methylase: BCA52141_II1472.
2-Polyprenyl-6-methoxyphenol => 2-Methoxy-6-all-trans-polyprenyl-1,4-benzoquinol. 2-Polyprenyl-6-methoxyphenol + Oxygen <=> 2-Methoxy-6-all-trans-polyprenyl-1,4-benzoquinol + H2O (R12658, EC 1.14.13.-). Catalysed by 2-octaprenyl-6-methoxyphenol hydroxylase: BCA52141_I2170, BCA52141_II0366.
Coproporphyrin III => Fe-coproporphyrin III. Fe-coproporphyrin III + 2 H+ <=> Coproporphyrin III + Fe2+ (R11329, EC 4.99.1.9). Catalysed by protoporphyrin/coproporphyrin ferrochelatase: BCA52141_II1124.
Nicotinate D-ribonucleotide => Deamino-NAD+. ATP + Nicotinate D-ribonucleotide <=> Diphosphate + Deamino-NAD+ (R03005, EC 2.7.7.18). Catalysed by nicotinate-nucleotide adenylyltransferase: BCA52141_I2250.
Deamino-NAD+ => NAD+. ATP + Deamino-NAD+ + Ammonia <=> AMP + Diphosphate + NAD+ (R00189, EC 6.3.1.5). Catalysed by NAD+ synthase: BCA52141_I0107.
Glycine => Iminoglycine. Glycine + Oxygen <=> Iminoglycine + Hydrogen peroxide (R07463, EC 1.4.3.19). Catalysed by glycine oxidase: BCA52141_I1340.
Glycine => 5-Aminolevulinate. Succinyl-CoA + Glycine <=> 5-Aminolevulinate + CoA + CO2 (R00830, EC 2.3.1.37). Catalysed by 5-aminolevulinate synthase: BCA52141_I1172.
Sirohydrochlorin => Siroheme. Siroheme + 2 H+ <=> Fe2+ + Sirohydrochlorin (R02864, EC 4.99.1.4). Catalysed by uroporphyrin-III C-methyltransferase / precorrin-2 dehydrogenase / sirohydrochlorin ferrochelatase: BCA52141_I1405.
D-Glucose 1-phosphate => UDP-glucose. UTP + D-Glucose 1-phosphate <=> Diphosphate + UDP-glucose (R00289, EC 2.7.7.9). Catalysed by UTP--glucose-1-phosphate uridylyltransferase: BCA52141_II1132.
UDP-glucose => UDP-glucuronate. UDP-glucose + H2O + 2 NAD+ <=> UDP-glucuronate + 2 NADH + 2 H+ (R00286, EC 1.1.1.22). Catalysed by UDPglucose 6-dehydrogenase: BCA52141_II0411.
Thiamin monophosphate => Thiamine. Thiamin monophosphate + H2O <=> Thiamine + Orthophosphate (R02135, EC 3.1.3.1). Catalysed by alkaline phosphatase: BCA52141_I3258.
Thiamine => Thiamin diphosphate. ATP + Thiamine <=> AMP + Thiamin diphosphate (R00619, EC 2.7.6.2). Catalysed by thiamine pyrophosphokinase: BCA52141_I2389.
8-Amino-7-(carboxyamino)nonanoate => Dethiobiotin. 8-Amino-7-(carboxyamino)nonanoate + ATP <=> Dethiobiotin + ADP + Orthophosphate (R12934, EC 6.3.3.3). Catalysed by dethiobiotin synthetase: BCA52141_II0488.
Chorismate => 4-Amino-4-deoxychorismate. Chorismate + L-Glutamine <=> 4-Amino-4-deoxychorismate + L-Glutamate (R01716, EC 2.6.1.85). Catalysed by para-aminobenzoate synthetase component I: BCA52141_II1117.
4-Amino-4-deoxychorismate => 4-Aminobenzoate. 4-Amino-4-deoxychorismate <=> 4-Aminobenzoate + Pyruvate (R05553, EC 4.1.3.38). Catalysed by 4-amino-4-deoxychorismate lyase: BCA52141_II1118.
Phylloquinone => Phylloquinol. Phylloquinone + NADH + H+ <=> Phylloquinol + NAD+ (R03816, EC 1.6.5.2). Catalysed by NAD(P)H dehydrogenase (quinone): BCA52141_I0052.
Heme => Heme O. Heme + H2O + trans,trans-Farnesyl diphosphate <=> Heme O + Diphosphate (R07411, EC 2.5.1.141). Catalysed by heme o synthase: BCA52141_I0941.
Heme O => Heme A. Heme O + H2O + 2 Acceptor <=> Heme A + 2 Reduced acceptor (R07412, EC 1.17.99.9). Catalysed by heme a synthase: BCA52141_I0471.
GTP => 7,8-Dihydroneopterin 3'-triphosphate. GTP + H2O <=> 7,8-Dihydroneopterin 3'-triphosphate + Formate (R00424, EC 3.5.4.16). Catalysed by GTP cyclohydrolase IA: BCA52141_I0015.
7,8-Dihydroneopterin 3'-triphosphate => 6-Pyruvoyltetrahydropterin. 7,8-Dihydroneopterin 3'-triphosphate <=> 6-Pyruvoyltetrahydropterin + Triphosphate (R04286, EC 4.2.3.12). Catalysed by 6-pyruvoyltetrahydropterin/6-carboxytetrahydropterin synthase: BCA52141_I2052.
4-Methyl-5-(2-phosphooxyethyl)thiazole + 4-Amino-5-hydroxymethyl-2-methylpyrimidine diphosphate => Thiamin monophosphate. 4-Amino-5-hydroxymethyl-2-methylpyrimidine diphosphate + 4-Methyl-5-(2-phosphooxyethyl)thiazole <=> Diphosphate + Thiamin monophosphate (R03223, EC 2.5.1.3). Catalysed by thiamine-phosphate pyrophosphorylase: BCA52141_I1346, BCA52141_I2463.
Menaquinone => Menaquinol. Menaquinone + H+ + NADH <=> Menaquinol + NAD+ (R02964, EC 1.6.5.2). Catalysed by NAD(P)H dehydrogenase (quinone): BCA52141_I0052.
NAD+ => NADP+. ATP + NAD+ <=> ADP + NADP+ (R00104, EC 2.7.1.23). Catalysed by NAD+ kinase: BCA52141_I0224.
Dihydrofolate <=> Folate. Dihydrofolate + NAD+ <=> Folate + NADH + H+ (R02235, EC 1.5.1.3). Catalysed by dihydrofolate reductase: BCA52141_I2945.
Folate => Tetrahydrofolate. Tetrahydrofolate + 2 NAD+ <=> Folate + 2 NADH + 2 H+ (R00937, EC 1.5.1.3). Catalysed by dihydrofolate reductase: BCA52141_I2945.
Tetrahydrofolate <=> THF-L-glutamate. ATP + Tetrahydrofolate + L-Glutamate <=> ADP + Orthophosphate + THF-L-glutamate (R00942, EC 6.3.2.17). Catalysed by dihydrofolate synthase / folylpolyglutamate synthase: BCA52141_I1832.
Folate => Tetrahydrofolate. Tetrahydrofolate + 2 NADP+ <=> Folate + 2 NADPH + 2 H+ (R00940, EC 1.5.1.3). Catalysed by dihydrofolate reductase: BCA52141_I2945.
Dihydrofolate <=> Folate. Dihydrofolate + NADP+ <=> Folate + NADPH + H+ (R02236, EC 1.5.1.3). Catalysed by dihydrofolate reductase: BCA52141_I2945.
Thiamine => 5-(2-Hydroxyethyl)-4-methylthiazole + 4-Amino-5-hydroxymethyl-2-methylpyrimidine. Thiamine + H2O <=> 4-Amino-5-hydroxymethyl-2-methylpyrimidine + 5-(2-Hydroxyethyl)-4-methylthiazole + H+ (R02133, EC 3.5.99.2). Catalysed by thiaminase (transcriptional activator TenA): BCA52141_I1350.
4-Amino-5-hydroxymethyl-2-methylpyrimidine => 4-Amino-2-methyl-5-(phosphooxymethyl)pyrimidine. ATP + 4-Amino-5-hydroxymethyl-2-methylpyrimidine <=> ADP + 4-Amino-2-methyl-5-(phosphooxymethyl)pyrimidine (R03471, EC 2.7.1.49). Catalysed by hydroxymethylpyrimidine/phosphomethylpyrimidine kinase: BCA52141_I1339.
Enzyme N6-(dihydrolipoyl)lysine <=> Enzyme N6-(lipoyl)lysine. Enzyme N6-(dihydrolipoyl)lysine + NAD+ <=> Enzyme N6-(lipoyl)lysine + NADH + H+ (R07618, EC 1.8.1.4). Catalysed by dihydrolipoyl dehydrogenase: BCA52141_I2136, BCA52141_I3373, BCA52141_II0438.
Pyridoxal <=> Pyridoxal phosphate. ATP + Pyridoxal <=> ADP + Pyridoxal phosphate (R00174, EC 2.7.1.35). Catalysed by pyridoxine kinase: BCA52141_I2271.
L-Methionine => S-Adenosyl-L-methionine. Orthophosphate + Diphosphate + S-Adenosyl-L-methionine <=> ATP + L-Methionine + H2O (R00177, EC 2.5.1.6). Catalysed by S-adenosylmethionine synthetase: BCA52141_I1744.
Nicotinamide => Nicotinate. Nicotinamide + H2O <=> Nicotinate + Ammonia (R01268, EC 3.5.1.19). Catalysed by nicotinamidase/pyrazinamidase: BCA52141_I2839.
Nicotinate => Nicotinate D-ribonucleotide. Nicotinate D-ribonucleotide + Diphosphate + ADP + Orthophosphate <=> Nicotinate + 5-Phospho-alpha-D-ribose 1-diphosphate + ATP + H2O + H+ (R01724, EC 6.3.4.21). Catalysed by nicotinate phosphoribosyltransferase: BCA52141_I1510.
Cob(I)alamin => Cobamide coenzyme. ATP + Cob(I)alamin <=> Triphosphate + Cobamide coenzyme (R01492, EC 2.5.1.17). Catalysed by cob(I)alamin adenosyltransferase: BCA52141_I2049; cob(I)alamin adenosyltransferase: BCA52141_I3100.
Pyridoxine <=> Pyridoxine phosphate. ATP + Pyridoxine <=> ADP + Pyridoxine phosphate (R01909, EC 2.7.1.35). Catalysed by pyridoxine kinase: BCA52141_I2271.
L-Cysteine => [Enzyme]-S-sulfanylcysteine. [Enzyme]-cysteine + L-Cysteine <=> [Enzyme]-S-sulfanylcysteine + L-Alanine (R07460, EC 2.8.1.7). Catalysed by cysteine desulfurase: BCA52141_I0233.
Reduced FMN => Dimethylbenzimidazole. Reduced FMN + Oxygen <=> Dimethylbenzimidazole + D-Erythrose 4-phosphate + H2O (R09083, EC 1.13.11.79). Catalysed by 5,6-dimethylbenzimidazole synthase: BCA52141_II1489.
7,8-Dihydrobiopterin => Tetrahydrobiopterin. Tetrahydrobiopterin + NADP+ <=> 7,8-Dihydrobiopterin + NADPH + H+ (R11765, EC 1.5.1.3). Catalysed by dihydrofolate reductase: BCA52141_I2945.
THF-polyglutamate <=> THF-polyglutamate. ATP + THF-polyglutamate(n) + L-Glutamate <=> ADP + Orthophosphate + THF-polyglutamate(n+1) (R04241, EC 6.3.2.17). Catalysed by dihydrofolate synthase / folylpolyglutamate synthase: BCA52141_I1832.

Other genes on the map:
BCA52141_II0782: Putative lipid carrier protein [K24843]

Modules complete in this genome:
Tetrahydrofolate biosynthesis, GTP => THF (M00126)
Adenine ribonucleotide biosynthesis, IMP => ADP,ATP (M00049)
Pyrimidine ribonucleotide biosynthesis, UMP => UDP/UTP,CDP/CTP (M00052)
Glutathione biosynthesis, glutamate => glutathione (M00118)
Coenzyme A biosynthesis, pantothenate => CoA (M00120)
Biotin biosynthesis, pimeloyl-ACP/CoA => biotin (M00123)
Lipoic acid biosynthesis, plants and bacteria, octanoyl-ACP => dihydrolipoyl-E2/H (M00881)
Molybdenum cofactor biosynthesis, GTP => molybdenum cofactor (M00880)
